AGORA2 Enterococcus faecalis HEF39: genome-scale metabolic model of Enterococcus faecalis HEF39 (version 2.01)
AGORA2 reconstructs the metabolism of human-associated microbes: drafts from KBase/ModelSEED refined with the DEMETER pipeline (Heinken et al. 2023, PMID 36658342).

The model has 1231 reactions, 1071 metabolites and 794 genes. Metabolites by compartment: cytosol 906, extracellular space 165.

Subsystems (reactions, genes):
- Exchange/demand reaction: 180, 124
- Transport, extracellular: 177, 187
- Glycerophospholipid metabolism: 156, 21
- Fatty acid synthesis: 109, 6
- Nucleotide interconversion: 65, 34
- Cell wall biosynthesis: 64, 31
- Glycolysis/gluconeogenesis: 30, 34
- Ubiquinone and other terpenoid-quinone biosynthesis: 24, 10
- Folate metabolism: 22, 15
- Pyrimidine synthesis: 22, 16
- Pentose phosphate pathway: 22, 19
- Peptide metabolism: 18, 2
- Pyruvate metabolism: 17, 22
- Valine, leucine, and isoleucine metabolism: 16, 8
- Arginine and proline metabolism: 14, 17
- Aminosugar metabolism: 12, 16
- Methionine and cysteine metabolism: 12, 18
- Terpenoid backbone biosynthesis: 12, 6
- Purine catabolism: 11, 11
- Vitamin B12 metabolism: 11, 1
- Purine synthesis: 11, 13
- Glycine, serine, alanine, and threonine metabolism: 11, 9
- Reactions with no subsystem: 11, 10
- Phenylalanine metabolism: 11, 13
- Pyrimidine catabolism: 11, 11
- Fructose and mannose metabolism: 11, 10
- Starch and sucrose metabolism: 10, 10
- NAD metabolism: 10, 8
- Inositol phosphate metabolism: 9, 6
- CoA synthesis: 9, 10
- Thiamine metabolism: 9, 10
- Lysine metabolism: 7, 7
- Pentose and glucuronate interconversions: 7, 9
- Glutamate metabolism: 7, 8
- Heme synthesis: 7, 2
- Galactose metabolism: 7, 11
- Alanine and aspartate metabolism: 6, 6
- Drug metabolism: 6, 7
- Tyrosine metabolism: 5, 6
- Squalene and cholesterol synthesis: 5, 5
- Vitamin B2 metabolism: 5, 6
- Propanoate metabolism: 4, 4
- Nucleotide salvage pathway: 4, 4
- Glutathione metabolism: 4, 4
- Citric acid cycle: 4, 6
- Cholesterol metabolism: 4, 5
- Urea cycle: 4, 2
- Vitamin B6 metabolism: 3, 4
- Fatty acid oxidation: 3, 5
- Butanoate metabolism: 3, 2
- Plant polysaccharide degradation: 3, 0
- Glyoxylate and dicarboxylate metabolism: 3, 2
- ROS detoxification: 3, 3
- Nucleotide sugar metabolism: 2, 3
- tRNA Charging: 2, 1
- Selenoamino acid metabolism: 2, 2
- Unassigned: 2, 6
- Benzoate degradation: 1, 1
- Aminobenzoate degradation: 1, 1
- Ascorbate and aldarate metabolism: 1, 1
- Biotin metabolism: 1, 3
- Tetrahydrobiopterin metabolism: 1, 1
- Miscellaneous: 1, 0
- Biosynthesis of siderophore group nonribosomal peptides: 1, 1
- Oxidative phosphorylation: 1, 1
- Lipoate metabolism: 1, 2
- Lipopolysaccharide biosynthesis: 1, 1
- Others: 1, 1
- Sulfur metabolism: 1, 2